folate transformations II in an organism or community that the file does not name
Subsystem of filtered-Reactions.tbl (DriesClose/Validation-PaRMMoSaHN), a genome-scale metabolic model of an organism or community that the file does not name. It holds 9 reactions and 3 genes.

reaction | equation | compartment | EC | gene rule | PMID
5,6,7,8-Tetrahydrofolate:NAD+ oxidoreductase | NAD + Tetrahydrofolate ⇌ H+ + NADH + Dihydrofolate | cytosol | 1.5.1.3, 1.5.1.4 | KMAKEL_18645 | -
5,6,7,8-Tetrahydrofolate:NADP+ oxidoreductase | NADP + Tetrahydrofolate ⇌ H+ + NADPH + Dihydrofolate | cytosol | 1.5.1.3, 1.5.1.4 | KMAKEL_18645 | -
Dihydrofolate:NAD+ oxidoreductase | NAD + Dihydrofolate ⇌ H+ + NADH + Folate | cytosol | 1.5.1.3, 1.5.1.4 | KMAKEL_18645 | -
Dihydrofolate:NADP+ oxidoreductase | H+ + NADPH + Folate → NADP + Dihydrofolate | cytosol | 1.5.1.3, 1.5.1.4 | KMAKEL_18645 | -
5,6,7,8-tetrahydrofolate:NADP+ oxidoreductase | 2 H+ + 2 NADPH + Folate → 2 NADP + Tetrahydrofolate | cytosol | 1.5.1.3, 1.5.1.4 | KMAKEL_18645 | -
Formate:tetrahydrofolate ligase (ADP-forming) | ATP + Formate + Tetrahydrofolate → ADP + Phosphate + 10-Formyltetrahydrofolate | cytosol | 6.3.4.3 | KMAKEL_05960 | -
5,10-Methylenetetrahydrofolate:glycine hydroxymethyltransferase | H2O + Glycine + 5-10-Methylenetetrahydrofolate ⇌ L-Serine + Tetrahydrofolate | cytosol | 2.1.2.1 | KMAKEL_02910 | -
5,10-methylenetetrahydromethanopterin:glycine hydroxymethyltransferase | L-Serine + H4MPT → H2O + Glycine + 5,10-Methylenetetrahydromethanopterin | cytosol | 2.1.2.1 | KMAKEL_02910 | -
5,6,7,8-Tetrahydrofolate:NAD+ oxidoreductase | 2 H+ + 2 NADH + Folate → 2 NAD + Tetrahydrofolate | cytosol | 1.5.1.3, 1.5.1.4 | KMAKEL_18645 | -